# Phospholipid Biosynthesis CL(10:0/10:0/10:0/10:0) (SMP0646846)

Organism: Escherichia coli (strain K12 / MC4100 / BW2952)
Category: Metabolite Pathway / Metabolic
Propagated by homology from SMP0001758

## Description
Phospholipids are membrane components in E. coli. The major phospholipids of E. coli are phosphatidylethanolamine, phosphatidylglycerol, and cardiolipin. All phospholipids contain sn-glycerol-3-phosphate esterified with fatty acids at the sn-1 and sn-2 positions. The reaction starts from a glycerone phosphate (dihydroxyacetone phosphate) produced in glycolysis. The glycerone phosphate is transformed into an sn-glycerol 3-phosphate (glycerol 3 phosphate) by NADPH-driven glycerol-3-phosphate dehydrogenase. sn-Glycerol 3-phosphate is transformed to a 1-acyl-sn-glycerol 3-phosphate (lysophosphatidic acid). This can be achieved by an sn-glycerol-3-phosphate acyltransferase that interacts either with a long-chain acyl-CoA or with an acyl-[acp]. The 1-acyl-sn-glycerol 3-phosphate is transformed into a 1,2-diacyl-sn-glycerol 3-phosphate (phosphatidic acid) through a 1-acylglycerol-3-phosphate O-acyltransferase. This compound is then converted into a CPD-diacylglycerol through a CTP phosphatidate cytididyltransferase. CPD-diacylglycerol can be transformed either into an L-1-phosphatidylserine or an L-1-phosphatidylglycerol-phosphate through a phosphatidylserine synthase or a phosphatidylglycerophosphate synthase, respectively. The L-1-phosphatidylserine transforms into L-1-phosphatidylethanolamine through a phosphatidylserine decarboxylase. On the other hand, L-1-phosphatidylglycerol-phosphate gets transformed into an L-1-phosphatidyl-glycerol through a phosphatidylglycerophosphatase. These 2 products combine to produce a cardiolipin and an ethanolamine. The L-1 phosphatidyl-glycerol can also interact with cardiolipin synthase resulting in a glycerol and a cardiolipin.